Thiamine metabolism in Borreliella burgdorferi B31
Subsystem of KBase model GCF_000008685.2, a genome-scale metabolic model of Borreliella burgdorferi B31. It holds 3 reactions.
The model file names no subsystems; reactions are grouped by the subsystem or pathway that their identifiers have in BiGG, VMH, KEGG or MetaCyc, so a group may be only a fragment of its pathway.

1. 2-methyl-4-amino-5-hydroxymethylpyrimidine-diphosphate:4-methyl-5-(2-phosphoethyl)-thiazole 2-methyl-4-aminopyridine-5-methenyltransferase (rxn02305_c0), EC 2.5.1.3
   4-Methyl-5--2-phosphoethyl-thiazole + 4-Amino-2-methyl-5-diphosphomethylpyrimidine => PPi + Thiamine phosphate  (cytosol)

2. Thiamin diphosphate phosphohydrolase (rxn00436_c0), EC 3.6.1.15
   Phosphate + 2 H+ + Thiamine phosphate => H2O + TPP  (cytosol)

3. 1-Deoxy-D-xylulose-5-phosphate pyruvate-lyase (carboxylating) (rxn03909_c0), EC 2.2.1.7
   Pyruvate + H+ + Glyceraldehyde3-phosphate => CO2 + 1-deoxy-D-xylulose5-phosphate  (cytosol)